Pathway: Quorum sensing - Lacticaseibacillus paracasei Zhang
KEGG pathway lcz02024
Organism: Lacticaseibacillus paracasei Zhang (Prokaryotes > Bacteria > Bacilli > Lacticaseibacillus)
Genes are placed on KEGG's reference pathway by orthology. The organism may not use every step.
Class: Cellular Processes > Cellular community - prokaryotes

Quorum sensing (QS) is a regulatory system that allows bacteria to share information about cell density and adjust gene expression accordingly. All QS bacteria produce and release chemical signal molecules called autoinducers (AIs) that increase in concentration as a function of cell density. The most commonly studied AIs belong to one of the following three categories: acylated homoserine lactones, also referred to as AI-1, used by Gram-negative bacteria; peptide signals, used by Gram-positive bacteria; and AI-2, used by both Gram-negative and Gram-positive bacteria. QS can be divided into at least 4 steps: production of AIs by the bacterial cell; release of AIs, either actively or passively, into the surrounding environment; recognition of AIs by specific receptors; and leading to changes in gene regulation once they exceed a threshold concentration. The processes controlled by QS include virulence, competence, conjugation, antibiotic production, motility, sporulation, and biofilm formation.

## Interactions and regulation (reference wiring, genes placed by orthology)
LCAZH_2351 [agrA] induces expression of LCAZH_2351 [agrA].
Oxygen activates LCAZH_0650 [ciaH].
LCAZH_0650 [ciaH] activates LCAZH_0649 [ciaR] by phosphorylation.
LCAZH_2351 [agrA] induces expression of LCAZH_2348 [blpA] and LCAZH_2347 [blpB].
LCAZH_0709 [luxS] is linked to R-THMF (relation type not given).
LCAZH_0609 [lacD]/LCAZH_2562 [lacD] inhibits LCAZH_0458 [ropB].
LCAZH_0491 [nisK] activates LCAZH_0490 [nisR] by phosphorylation.
LCAZH_0490 [nisR] induces expression of LCAZH_0491 [nisK] and LCAZH_0490 [nisR].

## Genes
LCAZH_0709: Autoinducer AI2 synthesis LuxS-like protein [K07173; EC 4.4.1.21]
LCAZH_0289: branched-chain amino acid ABC transporter periplasmic protein [K01999]
LCAZH_0290: branched-chain amino acid ABC transporter permease [K01997]
LCAZH_0291: amino acid ABC transporter permease [K01998]
LCAZH_0292: branched-chain amino acid ABC transporter ATPase [K01995]
LCAZH_0293: branched-chain amino acid ABC transporter ATPase [K01996]
LCAZH_2351: response regulator of the LytR/AlgR family [K07707]
LCAZH_0650: signal transduction histidine kinase [K14982; EC 2.7.13.3]
LCAZH_0649: OmpR family DNA-binding response regulator [K14983]
LCAZH_0201: oligopeptide ABC transporter periplasmic protein [K15580]
LCAZH_1198: oligopeptide ABC transporter periplasmic protein [K15580]
LCAZH_2026: oligopeptide ABC transporter periplasmic protein [K15580]
LCAZH_1886: oligopeptide ABC transporter periplasmic protein [K15580]
LCAZH_0339: oligopeptide ABC transporter periplasmic protein [K15580]
LCAZH_2808: oligopeptide ABC transporter periplasmic protein [K15580]
LCAZH_1885: dipeptide/oligopeptide/nickel ABC transporter permease [K15581]
LCAZH_2025: dipeptide/oligopeptide/nickel ABC transporter permease [K15581]
LCAZH_1884: dipeptide/oligopeptide/nickel ABC transporter permease [K15582]
LCAZH_2024: dipeptide/oligopeptide/nickel ABC transporter permease [K15582]
LCAZH_2023: dipeptide/oligopeptide/nickel ABC transporter ATPase [K15583]
LCAZH_1882: dipeptide/oligopeptide/nickel ABC transporter ATPase [K15583]
LCAZH_2022: oligopeptide ABC transporter ATPase [K10823]
LCAZH_1881: oligopeptide ABC transporter ATPase [K10823]
LCAZH_2348: ABC transporter [K20344]
LCAZH_2347: lactococcin A ABC transporter permease [K20345]
LCAZH_0208: XRE family transcriptional regulator [K20373]
LCAZH_2295: BhtR [K20374]
LCAZH_1596: oligopeptide ABC transporter periplasmic protein [K02035]
LCAZH_1598: dipeptide/oligopeptide/nickel ABC transporter permease [K02033]
LCAZH_1597: dipeptide/oligopeptide/nickel ABC transporter permease [K02034]
LCAZH_1601: dipeptide/oligopeptide/nickel ABC transporter ATPase [K02031]
LCAZH_0458: XRE family transcriptional regulator [K20375]
LCAZH_0609: tagatose-1,6-bisphosphate aldolase [K01635; EC 4.1.2.40]
LCAZH_2562: tagatose-1,6-bisphosphate aldolase [K01635; EC 4.1.2.40]
LCAZH_1667: preprotein translocase subunit YidC [K03217]
LCAZH_2916: preprotein translocase subunit YidC [K03217]
LCAZH_2262: preprotein translocase subunit SecE [K03073]
LCAZH_0917: preprotein translocase subunit SecG [K03075]
LCAZH_1081: preprotein translocase subunit SecY [K03076]
LCAZH_2450: preprotein translocase subunit SecY [K03076]
LCAZH_0717: preprotein translocase subunit YajC [K03210]
LCAZH_2661: preprotein translocase subunit YajC [K03210]
LCAZH_0872: preprotein translocase subunit SecA [K03070; EC 7.4.2.8]
LCAZH_1080: preprotein translocase subunit SecA [K03070; EC 7.4.2.8]
LCAZH_1593: signal recognition particle GTPase [K03110]
LCAZH_1590: signal recognition particle GTPase [K03106; EC 3.6.5.4]
LCAZH_0491: signal transduction histidine kinase [K20487; EC 2.7.13.3]
LCAZH_0490: OmpR family DNA-binding response regulator [K20488]

## Compounds on the reference map, across all species
Oxygen; Orthophosphate; Sulfate; Succinate semialdehyde; 4-Aminobutanoate; L-Noradrenaline; L-Adrenaline; L-Fucose; N-Butyryl-L-homoserine lactone; N-(3-Oxooctanoyl)homoserine lactone; N-Heptanoylhomoserine lactone; N-(3-Hydroxy-7-cis-tetradecenoyl)homoserine lactone; 2-Heptyl-3-hydroxy-quinolone; AI-2; 3',5'-Cyclic diGMP; CAI-1; N-Acyl-L-homoserine lactone; cis-11-Methyl-2-dodecenoic acid; 2-Heptyl-4(1H)-quinolone; N-(4-Coumaroyl)-L-homoserine lactone; (4S)-4-Hydroxy-5-phosphooxypentane-2,3-dione; N-(3-Hydroxybutanoyl)-L-homoserine lactone; N-Hexanoyl-L-homoserine lactone; N-(3-Oxohexanoyl)-L-homoserine lactone; N-Octanoyl-L-homoserine lactone; N-3-Hydroxyoctanoyl-L-homoserine lactone; N-3-Oxo-dodecanoyl-L-homoserine lactone; cis-2-Dodecenoic acid; AIP-1; CSP; CSP; Blp; SHP2; SHP3; cCF10; iCF10; cAD1; iAD1; ComX pheromone; PhrA pentapeptide; PhrC pentapeptide; PhrE pentapeptide; PhrF pentapeptide; PhrG pentapeptide; PhrH pentapeptide; PhrK pentapeptide; NprX peptide; PapR peptide; AIP-2; AIP-3; AIP-4; AgrD peptide; AgrD1 peptide; GBAP; R-THMF

## Related pathways
Flagellar assembly
